A KEGG organism pathway
Organism: Candidatus Tokpelaia hoelldoblerii (Prokaryotes > Bacteria > Alphaproteobacteria > Tokpelaia) (part 3 of 5)
Genes are placed on KEGG's reference pathway by orthology. The organism may not use every step.

[Reaction sequence 40]
7. 6,7-Dimethyl-8-(D-ribityl)lumazine <=> Riboflavin. 2 6,7-Dimethyl-8-(D-ribityl)lumazine <=> Riboflavin + 5-Amino-6-(1-D-ribitylamino)uracil (R00066, EC 2.5.1.9). Catalysed by riboflavin synthase: ribE (BHV28_07730).
8. Riboflavin <=> FMN. ATP + Riboflavin <=> ADP + FMN (R00549, EC 2.7.1.26). Catalysed by riboflavin kinase / FMN adenylyltransferase: BHV28_04640.
9. FMN <=> FAD. ATP + FMN <=> Diphosphate + FAD (R00161, EC 2.7.7.2). Catalysed by riboflavin kinase / FMN adenylyltransferase: BHV28_04640.

[Reaction sequence 41 (genes listed for only part of it)]
1. beta-D-Glucose 6-phosphate <=> D-Glucono-1,5-lactone 6-phosphate. Reaction R02736 or R10907. No gene is listed for this step.
2. D-Glucono-1,5-lactone 6-phosphate <=> 6-Phospho-D-gluconate. D-Glucono-1,5-lactone 6-phosphate + H2O <=> 6-Phospho-D-gluconate (R02035, EC 3.1.1.31). Catalysed by 6-phosphogluconolactonase: BHV28_14320.
3. 6-Phospho-D-gluconate <=> D-Ribulose 5-phosphate. Reaction R01528 or R10221. No gene is listed for this step.
4. D-Ribulose 5-phosphate <=> D-Xylulose 5-phosphate. Reaction R01529 (BHV28_10770), as in step 4 of reaction sequence 17.
5. From the product of step 3: D-Ribulose 5-phosphate <=> D-Ribose 5-phosphate. Reaction R01056 (BHV28_06370), as in step 5 of reaction sequence 17.
6. D-Ribose 5-phosphate + D-Xylulose 5-phosphate <=> Sedoheptulose 7-phosphate + D-Glyceraldehyde 3-phosphate. Reaction R01641 (BHV28_02650), as in step 3 of reaction sequence 17.
7. Sedoheptulose 7-phosphate + D-Glyceraldehyde 3-phosphate <=> D-Erythrose 4-phosphate + D-Fructose 6-phosphate. Reaction R08575 (tal), as in step 2 of reaction sequence 17.
8. D-Erythrose 4-phosphate + D-Xylulose 5-phosphate <=> D-Fructose 6-phosphate + D-Glyceraldehyde 3-phosphate. Reaction R01067 (BHV28_02650), as in step 1 of reaction sequence 17.
9. D-Fructose 6-phosphate <=> alpha-D-Glucose 6-phosphate. Reaction R13199 (pgi), as in step 2 of reaction sequence 5.
10. alpha-D-Glucose 6-phosphate <=> beta-D-Glucose 6-phosphate (R02739, EC 5.3.1.9). Catalysed by glucose-6-phosphate isomerase: pgi.

[Reaction sequence 42 (genes listed for only part of it)]
1. Malonyl-[acyl-carrier protein] <=> Malonyl-[acp] methyl ester. Reaction R09543. No gene is listed for this step.
2. Malonyl-[acp] methyl ester <=> 3-Ketoglutaryl-[acp] methyl ester. Malonyl-[acp] methyl ester + Malonyl-[acyl-carrier protein] <=> 3-Ketoglutaryl-[acp] methyl ester + CO2 + Acyl-carrier protein (R10115, EC 2.3.1.179, 2.3.1.41). Catalysed by 3-oxoacyl-[acyl-carrier-protein] synthase I: fabB; 3-oxoacyl-[acyl-carrier-protein] synthase II: fabF, fabF2, BHV28_09570.
3. 3-Ketoglutaryl-[acp] methyl ester <=> 3-Hydroxyglutaryl-[acp] methyl ester. 3-Ketoglutaryl-[acp] methyl ester + NADPH + H+ <=> 3-Hydroxyglutaryl-[acp] methyl ester + NADP+ (R10116, EC 1.1.1.100). Catalysed by 3-oxoacyl-[acyl-carrier protein] reductase: fabG.
4. 3-Hydroxyglutaryl-[acp] methyl ester <=> Enoylglutaryl-[acp] methyl ester. 3-Hydroxyglutaryl-[acp] methyl ester <=> Enoylglutaryl-[acp] methyl ester + H2O (R10117, EC 4.2.1.59). Catalysed by 3-hydroxyacyl-[acyl-carrier-protein] dehydratase: fabZ.
5. Enoylglutaryl-[acp] methyl ester <=> Glutaryl-[acp] methyl ester. Enoylglutaryl-[acp] methyl ester + NADPH + H+ <=> Glutaryl-[acp] methyl ester + NADP+ (R10118, EC 1.3.1.10). Catalysed by enoyl-[acyl-carrier protein] reductase I: fabI.
6. Glutaryl-[acp] methyl ester <=> 3-Ketopimeloyl-[acp] methyl ester. Glutaryl-[acp] methyl ester + Malonyl-[acyl-carrier protein] <=> 3-Ketopimeloyl-[acp] methyl ester + CO2 + Acyl-carrier protein (R10119, EC 2.3.1.179, 2.3.1.41). Catalysed by 3-oxoacyl-[acyl-carrier-protein] synthase I: fabB; 3-oxoacyl-[acyl-carrier-protein] synthase II: fabF, fabF2, BHV28_09570.
7. 3-Ketopimeloyl-[acp] methyl ester <=> 3-Hydroxypimeloyl-[acp] methyl ester. 3-Ketopimeloyl-[acp] methyl ester + NADPH + H+ <=> 3-Hydroxypimeloyl-[acp] methyl ester + NADP+ (R10120, EC 1.1.1.100). Catalysed by 3-oxoacyl-[acyl-carrier protein] reductase: fabG.
8. 3-Hydroxypimeloyl-[acp] methyl ester <=> Enoylpimeloyl-[acp] methyl ester. 3-Hydroxypimeloyl-[acp] methyl ester <=> Enoylpimeloyl-[acp] methyl ester + H2O (R10121, EC 4.2.1.59). Catalysed by 3-hydroxyacyl-[acyl-carrier-protein] dehydratase: fabZ.
9. Enoylpimeloyl-[acp] methyl ester <=> Pimeloyl-[acyl-carrier protein] methyl ester. Enoylpimeloyl-[acp] methyl ester + NADPH + H+ <=> Pimeloyl-[acyl-carrier protein] methyl ester + NADP+ (R10122, EC 1.3.1.10). Catalysed by enoyl-[acyl-carrier protein] reductase I: fabI.
10. Pimeloyl-[acyl-carrier protein] methyl ester <=> Pimeloyl-[acyl-carrier protein]. Reaction R09725. No gene is listed for this step.

[Reaction sequence 43 (genes listed for only part of it)]
1. L-Aspartate <=> 4-Phospho-L-aspartate. Reaction R00480 (BHV28_02830), as in step 1 of reaction sequence 6.
2. 4-Phospho-L-aspartate <=> L-Aspartate 4-semialdehyde. Reaction R02291 (asd), as in step 2 of reaction sequence 6.
3. L-Aspartate 4-semialdehyde <=> L-Homoserine. Reaction R01773 or R01775. No gene is listed for this step.
4. L-Homoserine <=> O-Succinyl-L-homoserine. Succinyl-CoA + L-Homoserine <=> CoA + O-Succinyl-L-homoserine (R01777, EC 2.3.1.46). Catalysed by homoserine O-acetyltransferase/O-succinyltransferase: metX (BHV28_16300).
5. O-Succinyl-L-homoserine <=> L-Cystathionine. Reaction R03260. No gene is listed for this step.
6. From the product of step 3: L-Homoserine <=> O-Phospho-L-homoserine. ATP + L-Homoserine <=> ADP + O-Phospho-L-homoserine (R01771, EC 2.7.1.39). Catalysed by homoserine kinase type II: thrB (BHV28_14090).
7. O-Phospho-L-homoserine <=> L-Cystathionine. Reaction R13363. No gene is listed for this step.
8. L-Cystathionine <=> L-Homocysteine. L-Cystathionine + H2O <=> L-Homocysteine + Ammonia + Pyruvate (R01286, EC 4.4.1.13). Catalysed by cysteine-S-conjugate beta-lyase: BHV28_01170.
9. L-Homocysteine <=> L-Methionine. 5-Methyltetrahydrofolate + L-Homocysteine <=> Tetrahydrofolate + L-Methionine (R00946, EC 2.1.1.13). Catalysed by 5-methyltetrahydrofolate--homocysteine methyltransferase: BHV28_11280. Alternatively: 5-Methyltetrahydropteroyltri-L-glutamate + L-Homocysteine <=> Tetrahydropteroyltri-L-glutamate + L-Methionine (R04405, EC 2.1.1.14). Catalysed by 5-methyltetrahydropteroyltriglutamate--homocysteine methyltransferase: metE (BHV28_11340).

[Reaction sequence 44 (genes listed for only part of it)]
1. L-Glutamate <=> L-Glutamyl-tRNA(Glu). tRNA(Glu) + L-Glutamate + ATP <=> L-Glutamyl-tRNA(Glu) + Diphosphate + AMP (R05578, EC 6.1.1.17). Catalysed by glutamyl-tRNA synthetase: gltX-2 (BHV28_07620), gltX (BHV28_07880).
2. L-Glutamyl-tRNA(Glu) <=> (S)-4-Amino-5-oxopentanoate. Reaction R04109. No gene is listed for this step.
3. (S)-4-Amino-5-oxopentanoate <=> 5-Aminolevulinate. Reaction R02272. No gene is listed for this step.
4. 5-Aminolevulinate <=> Porphobilinogen. 2 5-Aminolevulinate <=> Porphobilinogen + 2 H2O (R00036, EC 4.2.1.24). Catalysed by porphobilinogen synthase: BHV28_07640.
5. Porphobilinogen <=> Hydroxymethylbilane. 4 Porphobilinogen + H2O <=> Hydroxymethylbilane + 4 Ammonia (R00084, EC 2.5.1.61). Catalysed by hydroxymethylbilane synthase: hemC (BHV28_16010).
6. Hydroxymethylbilane <=> Uroporphyrinogen III. Hydroxymethylbilane <=> Uroporphyrinogen III + H2O (R03165, EC 4.2.1.75). Catalysed by uroporphyrinogen-III synthase: hemD (BHV28_16020).
7. Uroporphyrinogen III <=> Coproporphyrinogen III. Reaction R03197. No gene is listed for this step.
8. Coproporphyrinogen III <=> Protoporphyrinogen IX. Coproporphyrinogen III + Oxygen <=> Protoporphyrinogen IX + 2 CO2 + 2 H2O (R03220, EC 1.3.3.3). Catalysed by coproporphyrinogen III oxidase: hemF (BHV28_12180). Alternatively: Coproporphyrinogen III + 2 S-Adenosyl-L-methionine <=> Protoporphyrinogen IX + 2 CO2 + 2 L-Methionine + 2 5'-Deoxyadenosine (R06895, EC 1.3.98.3). Catalysed by oxygen-independent coproporphyrinogen III oxidase: BHV28_12540.
9. Protoporphyrinogen IX <=> Protoporphyrin. Reaction R03222 or R09489 or R12605. No gene is listed for this step.
10. Protoporphyrin <=> Heme. Protoporphyrin + Fe2+ <=> Heme + 2 H+ (R00310, EC 4.98.1.1). Catalysed by protoporphyrin/coproporphyrin ferrochelatase: hemH (BHV28_04000).

[Reaction sequence 45 (genes listed for only part of it)]
1. D-Glyceraldehyde 3-phosphate + Pyruvate <=> 1-Deoxy-D-xylulose 5-phosphate. Pyruvate + D-Glyceraldehyde 3-phosphate <=> 1-Deoxy-D-xylulose 5-phosphate + CO2 (R05636, EC 2.2.1.7). Catalysed by 1-deoxy-D-xylulose-5-phosphate synthase: dxs (BHV28_03760).
2. 1-Deoxy-D-xylulose 5-phosphate <=> 2-C-Methyl-D-erythritol 4-phosphate. Reaction R05688. No gene is listed for this step.
3. 2-C-Methyl-D-erythritol 4-phosphate <=> 4-(Cytidine 5'-diphospho)-2-C-methyl-D-erythritol. 2-C-Methyl-D-erythritol 4-phosphate + CTP <=> 4-(Cytidine 5'-diphospho)-2-C-methyl-D-erythritol + Diphosphate (R05633, EC 2.7.7.60). Catalysed by 2-C-methyl-D-erythritol 4-phosphate cytidylyltransferase / 2-C-methyl-D-erythritol 2,4-cyclodiphosphate synthase: ispDF (BHV28_07300).
4. 4-(Cytidine 5'-diphospho)-2-C-methyl-D-erythritol <=> 2-Phospho-4-(cytidine 5'-diphospho)-2-C-methyl-D-erythritol. 4-(Cytidine 5'-diphospho)-2-C-methyl-D-erythritol + ATP <=> 2-Phospho-4-(cytidine 5'-diphospho)-2-C-methyl-D-erythritol + ADP (R05634, EC 2.7.1.148). Catalysed by 4-diphosphocytidyl-2-C-methyl-D-erythritol kinase: ispE (BHV28_03670).
5. 2-Phospho-4-(cytidine 5'-diphospho)-2-C-methyl-D-erythritol <=> 2-C-Methyl-D-erythritol 2,4-cyclodiphosphate. 2-Phospho-4-(cytidine 5'-diphospho)-2-C-methyl-D-erythritol <=> 2-C-Methyl-D-erythritol 2,4-cyclodiphosphate + CMP (R05637, EC 4.6.1.12). Catalysed by 2-C-methyl-D-erythritol 4-phosphate cytidylyltransferase / 2-C-methyl-D-erythritol 2,4-cyclodiphosphate synthase: ispDF.
6. 2-C-Methyl-D-erythritol 2,4-cyclodiphosphate <=> 1-Hydroxy-2-methyl-2-butenyl 4-diphosphate. 2-C-Methyl-D-erythritol 2,4-cyclodiphosphate + 2 Reduced ferredoxin <=> 1-Hydroxy-2-methyl-2-butenyl 4-diphosphate + H2O + 2 Oxidized ferredoxin (R08689, EC 1.17.7.1). Catalysed by (E)-4-hydroxy-3-methylbut-2-enyl-diphosphate synthase: ispG (BHV28_01090). Alternatively: 1-Hydroxy-2-methyl-2-butenyl 4-diphosphate + H2O + Oxidized flavodoxin <=> 2-C-Methyl-D-erythritol 2,4-cyclodiphosphate + Reduced flavodoxin (R10859, EC 1.17.7.3). Catalysed by (E)-4-hydroxy-3-methylbut-2-enyl-diphosphate synthase: ispG.
7. 1-Hydroxy-2-methyl-2-butenyl 4-diphosphate <=> Isopentenyl diphosphate. 1-Hydroxy-2-methyl-2-butenyl 4-diphosphate + 2 Reduced ferredoxin + 2 H+ <=> Isopentenyl diphosphate + 2 Oxidized ferredoxin + H2O (R05884, EC 1.17.7.4). Catalysed by 4-hydroxy-3-methylbut-2-en-1-yl diphosphate reductase: lytB (BHV28_14100).
8. Isopentenyl diphosphate <=> Dimethylallyl diphosphate. Reaction R01123. No gene is listed for this step.

[Reaction sequence 46 (genes listed for only part of it)]
1. Phosphoenolpyruvate + D-Erythrose 4-phosphate <=> 2-Dehydro-3-deoxy-D-arabino-heptonate 7-phosphate. Phosphoenolpyruvate + D-Erythrose 4-phosphate + H2O <=> 2-Dehydro-3-deoxy-D-arabino-heptonate 7-phosphate + Orthophosphate (R01826, EC 2.5.1.54). Catalysed by 3-deoxy-7-phosphoheptulonate synthase: dhs (BHV28_07860).
2. 2-Dehydro-3-deoxy-D-arabino-heptonate 7-phosphate <=> 3-Dehydroquinate. 2-Dehydro-3-deoxy-D-arabino-heptonate 7-phosphate <=> 3-Dehydroquinate + Orthophosphate (R03083, EC 4.2.3.4). Catalysed by 3-dehydroquinate synthase: aroB (BHV28_00020).
3. 3-Dehydroquinate <=> 3-Dehydroshikimate. 3-Dehydroquinate <=> 3-Dehydroshikimate + H2O (R03084, EC 4.2.1.10). Catalysed by 3-dehydroquinate dehydratase II: aroQ (BHV28_11640).
4. 3-Dehydroshikimate <=> Shikimate. Reaction R02413. No gene is listed for this step.
5. Shikimate <=> Shikimate 3-phosphate. ATP + Shikimate <=> ADP + Shikimate 3-phosphate (R02412, EC 2.7.1.71). Catalysed by shikimate kinase: aroK (BHV28_00010).
6. Shikimate 3-phosphate <=> 5-O-(1-Carboxyvinyl)-3-phosphoshikimate. Phosphoenolpyruvate + Shikimate 3-phosphate <=> Orthophosphate + 5-O-(1-Carboxyvinyl)-3-phosphoshikimate (R03460, EC 2.5.1.19). Catalysed by 3-phosphoshikimate 1-carboxyvinyltransferase: aroA (BHV28_03480).
7. 5-O-(1-Carboxyvinyl)-3-phosphoshikimate <=> Chorismate. 5-O-(1-Carboxyvinyl)-3-phosphoshikimate <=> Chorismate + Orthophosphate (R01714, EC 4.2.3.5). Catalysed by chorismate synthase: aroC (BHV28_03730).

[Reaction sequence 47 (genes listed for only part of it)]
1. L-Glutamine <=> Carbamoyl phosphate. Reaction R00575. No gene is listed for this step.
2. Carbamoyl phosphate <=> N-Carbamoyl-L-aspartate. Carbamoyl phosphate + L-Aspartate <=> Orthophosphate + N-Carbamoyl-L-aspartate (R01397, EC 2.1.3.2). Catalysed by aspartate carbamoyltransferase catalytic subunit: pyrB (BHV28_06860).
3. N-Carbamoyl-L-aspartate <=> (S)-Dihydroorotate. (S)-Dihydroorotate + H2O <=> N-Carbamoyl-L-aspartate (R01993, EC 3.5.2.3). Catalysed by dihydroorotase: pyrC (BHV28_06850), pyrC (BHV28_12420).
4. (S)-Dihydroorotate <=> Orotate. (S)-Dihydroorotate + Quinone <=> Orotate + Hydroquinone (R01868, EC 1.3.5.2). Catalysed by dihydroorotate dehydrogenase: pyrD (BHV28_01200).
5. Orotate + 5-Phospho-alpha-D-ribose 1-diphosphate <=> Orotidine 5'-phosphate. Orotidine 5'-phosphate + Diphosphate <=> Orotate + 5-Phospho-alpha-D-ribose 1-diphosphate (R01870, EC 2.4.2.10). Catalysed by orotate phosphoribosyltransferase: pyrE2 (BHV28_12560).
6. Orotidine 5'-phosphate <=> UMP. Orotidine 5'-phosphate <=> UMP + CO2 (R00965, EC 4.1.1.23). Catalysed by orotidine-5'-phosphate decarboxylase: pyrF (BHV28_11440).

[Reaction sequence 48 (genes listed for only part of it)]
1. Chorismate <=> 4-Hydroxybenzoate. Reaction R01302. No gene is listed for this step.
2. 4-Hydroxybenzoate + all-trans-Polyprenyl diphosphate <=> 4-Hydroxy-3-polyprenylbenzoate. all-trans-Polyprenyl diphosphate + 4-Hydroxybenzoate <=> 4-Hydroxy-3-polyprenylbenzoate + Diphosphate (R05000, EC 2.5.1.39). Catalysed by 4-hydroxybenzoate polyprenyltransferase: ubiA (BHV28_16170).
3. 4-Hydroxy-3-polyprenylbenzoate <=> 2-Polyprenylphenol. Reaction R04985. No gene is listed for this step.
4. 2-Polyprenylphenol <=> 2-Polyprenyl-6-hydroxyphenol. Reaction R08768. No gene is listed for this step.
5. 2-Polyprenyl-6-hydroxyphenol <=> 2-Polyprenyl-6-methoxyphenol. 2-Polyprenyl-6-hydroxyphenol + S-Adenosyl-L-methionine <=> 2-Polyprenyl-6-methoxyphenol + S-Adenosyl-L-homocysteine (R08769, EC 2.1.1.222). Catalysed by 2-polyprenyl-6-hydroxyphenyl methylase / 3-demethylubiquinone-9 3-methyltransferase: ubiG (BHV28_02840).
6. 2-Polyprenyl-6-methoxyphenol <=> 2-Methoxy-6-all-trans-polyprenyl-1,4-benzoquinol. 2-Polyprenyl-6-methoxyphenol + Oxygen <=> 2-Methoxy-6-all-trans-polyprenyl-1,4-benzoquinol + H2O (R12658, EC 1.14.13.-). Catalysed by 2-octaprenyl-6-methoxyphenol hydroxylase: BHV28_08110, BHV28_14950.
7. 2-Methoxy-6-all-trans-polyprenyl-1,4-benzoquinol <=> 5-Methoxy-2-methyl-3-(all-trans-polyprenyl)benzene-1,4-diol. S-Adenosyl-L-methionine + 2-Methoxy-6-all-trans-polyprenyl-1,4-benzoquinol <=> S-Adenosyl-L-homocysteine + 5-Methoxy-2-methyl-3-(all-trans-polyprenyl)benzene-1,4-diol (R09737, EC 2.1.1.201). Catalysed by demethylmenaquinone methyltransferase / 2-methoxy-6-polyprenyl-1,4-benzoquinol methylase: ubiE (BHV28_01010).
8. 5-Methoxy-2-methyl-3-(all-trans-polyprenyl)benzene-1,4-diol <=> 3-Demethylubiquinol. Reaction R12067. No gene is listed for this step.
9. 3-Demethylubiquinol <=> Ubiquinol. S-Adenosyl-L-methionine + 3-Demethylubiquinol <=> S-Adenosyl-L-homocysteine + Ubiquinol (R12657, EC 2.1.1.64). Catalysed by 2-polyprenyl-6-hydroxyphenyl methylase / 3-demethylubiquinone-9 3-methyltransferase: ubiG.

[Reaction sequence 49 (genes listed for only part of it)]
1. AMP <=> IMP. Reaction R00181. No gene is listed for this step.
2. IMP <=> Inosine. IMP + H2O <=> Inosine + Orthophosphate (R01126, EC 3.1.3.5). Catalysed by 5'/3'-nucleotidase: surE (BHV28_07130).
3. From the substrate of step 1: AMP <=> Adenosine. AMP + H2O <=> Adenosine + Orthophosphate (R00183, EC 3.1.3.5). Catalysed by 5'/3'-nucleotidase: surE.
4. Adenosine <=> Inosine. Adenosine + H2O <=> Inosine + Ammonia (R01560, EC 3.5.4.4). Catalysed by purine-nucleoside/S-methyl-5'-thioadenosine phosphorylase / adenosine deaminase: BHV28_12000.
5. Inosine <=> Hypoxanthine. Inosine + Orthophosphate <=> Hypoxanthine + alpha-D-Ribose 1-phosphate (R01863, EC 2.4.2.1). Catalysed by purine-nucleoside/S-methyl-5'-thioadenosine phosphorylase / adenosine deaminase: BHV28_12000.
6. Hypoxanthine <=> Xanthine. Reaction R01768 or R01769. No gene is listed for this step.
7. Xanthine <=> Urate. Reaction R02103 or R02107. No gene is listed for this step.

[Reaction sequence 50]
1. Chorismate <=> Prephenate (R01715, EC 5.4.99.5). Catalysed by chorismate mutase: BHV28_16870.
2. Prephenate <=> Phenylpyruvate. Prephenate <=> Phenylpyruvate + H2O + CO2 (R01373, EC 4.2.1.51). Catalysed by prephenate dehydratase: pdt (BHV28_02570).
3. Phenylpyruvate <=> L-Phenylalanine. L-Phenylalanine + 2-Oxoglutarate <=> Phenylpyruvate + L-Glutamate (R00694, EC 2.6.1.1, 2.6.1.9). Catalysed by aspartate aminotransferase: aatA1 (BHV28_09760); histidinol-phosphate aminotransferase: hisC (BHV28_16290).

[Reaction sequence 51 (genes listed for only part of it)]
1. L-Glutamate <=> 4-Aminobutanoate. Reaction R00261. No gene is listed for this step.
2. 4-Aminobutanoate <=> Succinate semialdehyde. 4-Aminobutanoate + 2-Oxoglutarate <=> Succinate semialdehyde + L-Glutamate (R01648, EC 2.6.1.19). Catalysed by 4-aminobutyrate aminotransferase: BHV28_10970.
3. Succinate semialdehyde <=> Succinate. Succinate semialdehyde + NAD+ + H2O <=> Succinate + NADH + H+ (R00713, EC 1.2.1.16). Catalysed by succinate-semialdehyde dehydrogenase / glutarate-semialdehyde dehydrogenase: BHV28_10960. Alternatively: Succinate semialdehyde + NADP+ + H2O <=> Succinate + NADPH + H+ (R00714, EC 1.2.1.16, 1.2.1.79). Catalysed by succinate-semialdehyde dehydrogenase / glutarate-semialdehyde dehydrogenase: BHV28_10960.

[Reaction sequence 52 (genes listed for only part of it)]
1. D-Ribulose 5-phosphate <=> D-Arabinose 5-phosphate. D-Arabinose 5-phosphate <=> D-Ribulose 5-phosphate (R01530, EC 5.3.1.13). Catalysed by arabinose-5-phosphate isomerase: BHV28_06420.
2. D-Arabinose 5-phosphate <=> 3-Deoxy-D-manno-octulosonate 8-phosphate. 3-Deoxy-D-manno-octulosonate 8-phosphate + Orthophosphate <=> Phosphoenolpyruvate + D-Arabinose 5-phosphate + H2O (R03254, EC 2.5.1.55). Catalysed by 2-dehydro-3-deoxyphosphooctonate aldolase (KDO 8-P synthase): kdsA (BHV28_06630).
3. 3-Deoxy-D-manno-octulosonate 8-phosphate <=> 3-Deoxy-D-manno-octulosonate. Reaction R03350. No gene is listed for this step.
4. 3-Deoxy-D-manno-octulosonate <=> CMP-3-deoxy-D-manno-octulosonate. CTP + 3-Deoxy-D-manno-octulosonate <=> Diphosphate + CMP-3-deoxy-D-manno-octulosonate (R03351, EC 2.7.7.38). Catalysed by 3-deoxy-manno-octulosonate cytidylyltransferase (CMP-KDO synthetase): kdsB (BHV28_02580).

[Reaction sequence 53 (genes listed for only part of it)]
1. Tetrahydrofolate <=> 5,10-Methylenetetrahydrofolate. 5,10-Methylenetetrahydrofolate + Glycine + H2O <=> Tetrahydrofolate + L-Serine (R00945, EC 2.1.2.1). Catalysed by glycine hydroxymethyltransferase: glyA (BHV28_07700).
2. 5,10-Methylenetetrahydrofolate <=> 5,10-Methenyltetrahydrofolate. 5,10-Methylenetetrahydrofolate + NADP+ <=> 5,10-Methenyltetrahydrofolate + NADPH (R01220, EC 1.5.1.5). Catalysed by methylenetetrahydrofolate dehydrogenase (NADP+) / methenyltetrahydrofolate cyclohydrolase: folD (BHV28_14290).
3. 5,10-Methenyltetrahydrofolate <=> 10-Formyltetrahydrofolate. 5,10-Methenyltetrahydrofolate + H2O <=> 10-Formyltetrahydrofolate + H+ (R01655, EC 3.5.4.9). Catalysed by methylenetetrahydrofolate dehydrogenase (NADP+) / methenyltetrahydrofolate cyclohydrolase: folD.
4. 10-Formyltetrahydrofolate <=> Tetrahydrofolate. Reaction R00943. No gene is listed for this step.

[Reaction sequence 54 (genes listed for only part of it)]
1. Pyruvate <=> (R)-2-Methylmalate. Reaction R07399. No gene is listed for this step.
2. (R)-2-Methylmalate <=> 2-Methylmaleate. (R)-2-Methylmalate <=> 2-Methylmaleate + H2O (R03896, EC 4.2.1.35). Catalysed by 3-isopropylmalate/(R)-2-methylmalate dehydratase large subunit: leuC; 3-isopropylmalate/(R)-2-methylmalate dehydratase small subunit: leuD.
3. 2-Methylmaleate <=> D-erythro-3-Methylmalate. 2-Methylmaleate + H2O <=> D-erythro-3-Methylmalate (R03898, EC 4.2.1.35). Catalysed by 3-isopropylmalate/(R)-2-methylmalate dehydratase large subunit: leuC; 3-isopropylmalate/(R)-2-methylmalate dehydratase small subunit: leuD.
4. D-erythro-3-Methylmalate <=> 2-Oxobutanoate. 2-Oxobutanoate + CO2 + NADH + H+ <=> D-erythro-3-Methylmalate + NAD+ (R00994, EC 1.1.1.85). Catalysed by 3-isopropylmalate dehydrogenase: leuB.

[Reaction sequence 55 (genes listed for only part of it)]
1. Dimethylallyl diphosphate + Isopentenyl diphosphate <=> Geranyl diphosphate. Dimethylallyl diphosphate + Isopentenyl diphosphate <=> Diphosphate + Geranyl diphosphate (R01658, EC 2.5.1.1). Catalysed by farnesyl diphosphate synthase: BHV28_01080.
2. Geranyl diphosphate + Isopentenyl diphosphate <=> trans,trans-Farnesyl diphosphate. Geranyl diphosphate + Isopentenyl diphosphate <=> Diphosphate + trans,trans-Farnesyl diphosphate (R02003, EC 2.5.1.10). Catalysed by farnesyl diphosphate synthase: BHV28_01080.
3. trans,trans-Farnesyl diphosphate + Isopentenyl diphosphate <=> Geranylgeranyl diphosphate. Reaction R02061. No gene is listed for this step.

[Reaction sequence 56 (genes listed for only part of it)]
1. L-Methionine <=> S-Adenosyl-L-methionine. Orthophosphate + Diphosphate + S-Adenosyl-L-methionine <=> ATP + L-Methionine + H2O (R00177, EC 2.5.1.6). Catalysed by S-adenosylmethionine synthetase: BHV28_14610.
2. S-Adenosyl-L-methionine <=> S-Adenosyl-L-homocysteine. Reaction R04858. No gene is listed for this step.
3. S-Adenosyl-L-homocysteine <=> L-Homocysteine. S-Adenosyl-L-homocysteine + H2O <=> Adenosine + L-Homocysteine (R00192, EC 3.13.2.1). Catalysed by adenosylhomocysteinase: ahcY (BHV28_01960).
4. L-Serine + L-Homocysteine <=> L-Cystathionine. Reaction R01290. No gene is listed for this step.

[Reaction sequence 57 (genes listed for only part of it)]
1. Nitrate <=> Nitrite. Nitrite + Acceptor + H2O <=> Nitrate + Reduced acceptor (R00798, EC 1.7.99.-). Catalysed by nitrate reductase / nitrite oxidoreductase, alpha subunit: narG (BHV28_10580); nitrate reductase / nitrite oxidoreductase, beta subunit: narH (BHV28_10590); nitrate reductase gamma subunit: narI (BHV28_10610). Alternatively: Nitrate + Hydroquinone <=> Nitrite + Quinone + H2O (R09497, EC 1.7.5.1). Catalysed by nitrate reductase / nitrite oxidoreductase, alpha subunit: narG; nitrate reductase / nitrite oxidoreductase, beta subunit: narH; nitrate reductase gamma subunit: narI.
2. Nitrite <=> Ammonia. Reaction R00787 or R05712. No gene is listed for this step.

[Reaction sequence 58 (genes listed for only part of it)]
1. GMP <=> Guanosine. GMP + H2O <=> Guanosine + Orthophosphate (R01227, EC 3.1.3.5). Catalysed by 5'/3'-nucleotidase: surE.
2. Guanosine <=> Guanine. Guanosine + Orthophosphate <=> Guanine + alpha-D-Ribose 1-phosphate (R02147, EC 2.4.2.1). Catalysed by purine-nucleoside/S-methyl-5'-thioadenosine phosphorylase / adenosine deaminase: BHV28_12000.
3. Guanine <=> Xanthine. Reaction R01676. No gene is listed for this step.
4. Xanthine <=> Urate. Reaction R02103 or R02107. No gene is listed for this step.

[Further reactions]
  Propenoyl-CoA <=> Propanoyl-CoA. Propanoyl-CoA + NADP+ <=> Propenoyl-CoA + NADPH + H+ (R00919, EC 1.3.1.-). Catalysed by acrylyl-CoA reductase (NADPH): BHV28_08100.
  Propanoyl-CoA <=> (S)-Methylmalonyl-CoA. ATP + Propanoyl-CoA + HCO3- <=> ADP + Orthophosphate + (S)-Methylmalonyl-CoA (R01859, EC 6.4.1.3). Catalysed by acetyl-CoA/propionyl-CoA/long-chain acyl-CoA carboxylase, biotin carboxylase, biotin carboxyl carrier protein: BHV28_08810.
  (R)-Methylmalonyl-CoA <=> Succinyl-CoA (R00833, EC 5.4.99.2). Catalysed by methylmalonyl-CoA mutase: BHV28_13700.
  2-Oxoglutarate <=> L-Glutamate. L-Glutamate + NADP+ + H2O <=> 2-Oxoglutarate + Ammonia + NADPH + H+ (R00248, EC 1.4.1.3, 1.4.1.4). Catalysed by glutamate dehydrogenase (NAD(P)+): BHV28_15060; glutamate dehydrogenase (NADP+): BHV28_15120.
  5'-Methylthioadenosine <=> S-Methyl-5-thio-D-ribose 1-phosphate. 5'-Methylthioadenosine + Orthophosphate <=> Adenine + S-Methyl-5-thio-D-ribose 1-phosphate (R01402, EC 2.4.2.28). Catalysed by purine-nucleoside/S-methyl-5'-thioadenosine phosphorylase / adenosine deaminase: BHV28_12000.
  Geranylgeranyl diphosphate <=> Prephytoene diphosphate. 2 Geranylgeranyl diphosphate <=> Diphosphate + Prephytoene diphosphate (R02065, EC 2.5.1.32). Catalysed by 15-cis-phytoene synthase: BHV28_06520.
  Prephytoene diphosphate <=> 15-cis-Phytoene. Prephytoene diphosphate <=> Diphosphate + 15-cis-Phytoene (R04218, EC 2.5.1.32). Catalysed by 15-cis-phytoene synthase: BHV28_06520.
  5-Oxopentanoate <=> Glutarate. 5-Oxopentanoate + NAD+ + H2O <=> Glutarate + NADH + H+ (R02401, EC 1.2.1.20). Catalysed by succinate-semialdehyde dehydrogenase / glutarate-semialdehyde dehydrogenase: BHV28_10960.
  Hydrogenobyrinate a,c diamide <=> Cob(II)yrinate a,c diamide. Hydrogenobyrinate a,c diamide + Cobalt ion + ATP + H2O <=> Cob(II)yrinate a,c diamide + Orthophosphate + ADP + H+ (R05227, EC 6.6.1.2). Catalysed by cobaltochelatase CobS: cobS (BHV28_15780); cobaltochelatase CobT: cobT (BHV28_15770).
  3-(Imidazol-4-yl)-2-oxopropyl phosphate <=> L-Histidinol phosphate. L-Histidinol phosphate + 2-Oxoglutarate <=> 3-(Imidazol-4-yl)-2-oxopropyl phosphate + L-Glutamate (R03243, EC 2.6.1.9). Catalysed by histidinol-phosphate aminotransferase: hisC.
  Hydroxypyruvate <=> D-Glycerate. D-Glycerate + NAD+ <=> Hydroxypyruvate + NADH + H+ (R01388, EC 1.1.1.26). Catalysed by glyoxylate reductase: BHV28_14790.
  D-Glycerate <=> 2-Phospho-D-glycerate. D-Glycerate + ATP <=> 2-Phospho-D-glycerate + ADP (R08572, EC 2.7.1.165). Catalysed by glycerate 2-kinase: BHV28_04920.
  2-Phosphoglycolate <=> Glycolate. 2-Phosphoglycolate + H2O <=> Glycolate + Orthophosphate (R01334, EC 3.1.3.18). Catalysed by phosphoglycolate phosphatase: gph (BHV28_05830).
  4-Amino-5-hydroxymethyl-2-methylpyrimidine diphosphate + 2-(2-Carboxy-4-methylthiazol-5-yl)ethyl phosphate <=> Thiamin monophosphate. 4-Amino-5-hydroxymethyl-2-methylpyrimidine diphosphate + 2-(2-Carboxy-4-methylthiazol-5-yl)ethyl phosphate <=> Thiamin monophosphate + Diphosphate + CO2 (R10712, EC 2.5.1.3). Catalysed by thiamine-phosphate pyrophosphorylase: BHV28_01890.
  Demethylmenaquinol <=> Menaquinol. Demethylmenaquinol + S-Adenosyl-L-methionine <=> Menaquinol + S-Adenosyl-L-homocysteine (R09736, EC 2.1.1.163). Catalysed by demethylmenaquinone methyltransferase / 2-methoxy-6-polyprenyl-1,4-benzoquinol methylase: ubiE.
  Cob(II)yrinate a,c diamide <=> Adenosyl cobyrinate a,c diamide. 2 ATP + 2 Cob(II)yrinate a,c diamide + [Reduced NADPH---hemoprotein reductase] <=> 2 Triphosphate + 2 Adenosyl cobyrinate a,c diamide + [Oxidized NADPH---hemoprotein reductase] (R12184, EC 2.5.1.17). Catalysed by cob(I)alamin adenosyltransferase: BHV28_01630.
  Adenosyl cobyrinate a,c diamide <=> Adenosyl cobyrinate hexaamide. Adenosyl cobyrinate a,c diamide + 4 L-Glutamine + 4 ATP + 4 H2O <=> Adenosyl cobyrinate hexaamide + 4 L-Glutamate + 4 Orthophosphate + 4 ADP (R05225, EC 6.3.5.10). Catalysed by adenosylcobyric acid synthase: cobQ (BHV28_08560).
  Dimethylbenzimidazole <=> N1-(5-Phospho-alpha-D-ribosyl)-5,6-dimethylbenzimidazole. Nicotinate D-ribonucleotide + Dimethylbenzimidazole <=> Nicotinate + N1-(5-Phospho-alpha-D-ribosyl)-5,6-dimethylbenzimidazole + H+ (R04148, EC 2.4.2.21). Catalysed by nicotinate-nucleotide--dimethylbenzimidazole phosphoribosyltransferase: cobT1 (BHV28_10890).
  Coproporphyrin III <=> Fe-coproporphyrin III. Fe-coproporphyrin III + 2 H+ <=> Coproporphyrin III + Fe2+ (R11329, EC 4.99.1.9). Catalysed by protoporphyrin/coproporphyrin ferrochelatase: hemH.
  Nicotinate D-ribonucleotide <=> Deamino-NAD+. ATP + Nicotinate D-ribonucleotide <=> Diphosphate + Deamino-NAD+ (R03005, EC 2.7.7.18). Catalysed by nicotinate-nucleotide adenylyltransferase: nadD (BHV28_11240).
  Deamino-NAD+ <=> NAD+. ATP + Deamino-NAD+ + Ammonia <=> AMP + Diphosphate + NAD+ (R00189, EC 6.3.1.5). Catalysed by NAD+ synthase: BHV28_07870.
  L-Leucine <=> 4-Methyl-2-oxopentanoate. L-Leucine + 2-Oxoglutarate <=> 4-Methyl-2-oxopentanoate + L-Glutamate (R01090, EC 2.6.1.42). Catalysed by branched-chain amino acid aminotransferase: BHV28_06080.
  Oxaloacetate <=> L-Aspartate. L-Aspartate + 2-Oxoglutarate <=> Oxaloacetate + L-Glutamate (R00355, EC 2.6.1.1). Catalysed by aspartate aminotransferase: aatA1.
  Glycine <=> 5-Aminolevulinate. Succinyl-CoA + Glycine <=> 5-Aminolevulinate + CoA + CO2 (R00830, EC 2.3.1.37). Catalysed by 5-aminolevulinate synthase: BHV28_11900.
  Anthraniloyl-CoA <=> 2-Methylquinolin-4-ol. Anthraniloyl-CoA + 2 Malonyl-CoA <=> 2-Methylquinolin-4-ol + 3 CO2 + 3 CoA (R12049, EC 2.3.1.-). Catalysed by acyl carrier protein: acpP (BHV28_07200).
  Indoleglycerol phosphate <=> Indole. Indoleglycerol phosphate <=> Indole + D-Glyceraldehyde 3-phosphate (R02340, EC 4.2.1.20). Catalysed by tryptophan synthase alpha chain: trpA; tryptophan synthase beta chain: trpB.
  2-Dehydropantoate <=> (R)-Pantoate. (R)-Pantoate + NADP+ <=> 2-Dehydropantoate + NADPH + H+ (R02472, EC 1.1.1.169). Catalysed by 2-dehydropantoate 2-reductase: apbA (BHV28_04140).
  D-4'-Phosphopantothenate <=> (R)-4'-Phosphopantothenoyl-L-cysteine. CTP + D-4'-Phosphopantothenate + L-Cysteine <=> CMP + Diphosphate + (R)-4'-Phosphopantothenoyl-L-cysteine (R04231, EC 6.3.2.5). Catalysed by phosphopantothenoylcysteine decarboxylase / phosphopantothenate---cysteine ligase: BHV28_01030.
  (R)-4'-Phosphopantothenoyl-L-cysteine <=> Pantetheine 4'-phosphate. (R)-4'-Phosphopantothenoyl-L-cysteine <=> Pantetheine 4'-phosphate + CO2 (R03269, EC 4.1.1.36). Catalysed by phosphopantothenoylcysteine decarboxylase / phosphopantothenate---cysteine ligase: BHV28_01030.
  Pantetheine 4'-phosphate <=> Dephospho-CoA. ATP + Pantetheine 4'-phosphate <=> Diphosphate + Dephospho-CoA (R03035, EC 2.7.7.3). Catalysed by pantetheine-phosphate adenylyltransferase: coaD (BHV28_08500).
  5,10-Methylenetetrahydrofolate <=> 5-Methyltetrahydrofolate. 5-Methyltetrahydrofolate + NAD+ <=> 5,10-Methylenetetrahydrofolate + NADH + H+ (R07168, EC 1.5.1.54). Catalysed by methylenetetrahydrofolate reductase (NADH): BHV28_14880.

The pathway described above: Metabolic pathways - Candidatus Tokpelaia hoelldoblerii
KEGG pathway thd01100
